Klebsiella pneumoniae MGH 78578 SEED model (ModelSEED/ProjectNotebooks): Reactions with no subsystem (part 1 of 5)
Organism: Klebsiella pneumoniae subsp. pneumoniae MGH 78578
767 reactions and 633 genes.

1. L-asparate transport via proton symport (3 H) (rxn10155)
   L-Aspartate [extracellular] + 3 H+ [extracellular] ⇌ L-Aspartate [cytosol] + 3 H+ [cytosol]
   Genes: peg.4390

2. Aspartate-H+ symport (rxn05217)
   L-Aspartate [extracellular] + H+ [extracellular] ⇌ L-Aspartate [cytosol] + H+ [cytosol]
   Genes: peg.4497

3. aminopeptidase (rxn12637), EC 3.4.11.2
   H2O + gly-asp-L ⇌ Glycine + L-Aspartate  (cytosol)
   Genes: (peg.1691) or (peg.185) or (peg.248) or (peg.2862) or (peg.4680) or (peg.877) or (peg.986)

4. Gly-Phe aminopeptidase (rxn12846), EC 3.4.11.2
   H2O + Gly-Phe ⇌ Glycine + L-Phenylalanine  (cytosol)
   Genes: (peg.1691) or (peg.185) or (peg.248) or (peg.2862) or (peg.4680) or (peg.877) or (peg.986)

5. Protein synthesis (B. subtilis) (rxn05296)
   0.4928 L-Glutamate + 0.7723 Glycine + 0.5051 L-Alanine + 0.6114 L-Lysine + 0.2801 L-Aspartate + 0.3653 L-Arginine + 0.4928 L-Glutamine + 0.4091 L-Serine + 0.2145 L-Methionine + 0.1028 L-Tryptophan + 0.3329 L-Phenylalanine + 0.2097 L-Tyrosine + 0.1073 L-Cysteine + 0.6555 L-Leucine + 0.1546 L-Histidine + 0.3041 L-Proline + 0.2801 L-Asparagine + 0.5807 L-Valine + 0.3526 L-Threonine + 0.5107 L-Isoleucine ⇌ Protein  (cytosol)
   Genes: (peg.1104 and peg.18 and peg.186 and peg.1987 and peg.20 and peg.205 and peg.212 and peg.2191 and peg.2192 and peg.2193 and peg.2194 and peg.2196 and peg.2396 and peg.2403 and peg.2564 and peg.2760 and peg.2851 and peg.2934 and peg.2937 and peg.3029 and peg.3324 and peg.3618 and peg.3639 and peg.3640 and peg.3673 and peg.3674 and peg.3727 and peg.3733 and peg.3735 and peg.3736 and peg.3737 and peg.3740 and peg.3741 and peg.3742 and peg.3743 and peg.3744 and peg.3745 and peg.3746 and peg.3747 and peg.3748 and peg.3749 and peg.3750 and peg.3751 and peg.3752 and peg.3753 and peg.3754 and peg.3755 and peg.3757 and peg.3758 and peg.3759 and peg.3761 and peg.3762 and peg.3768 and peg.3769 and peg.3797 and peg.3963 and peg.3964 and peg.4017 and peg.4018 and peg.4147 and peg.4273 and peg.4385 and peg.4386 and peg.4387 and peg.4609 and peg.4611 and peg.4613 and peg.4678 and peg.487 and peg.695 and peg.942 and peg.979) or (peg.1104 and peg.18 and peg.186 and peg.1987 and peg.20 and peg.205 and peg.212 and peg.2191 and peg.2192 and peg.2193 and peg.2194 and peg.2196 and peg.2396 and peg.2403 and peg.2564 and peg.2760 and peg.2851 and peg.2934 and peg.2937 and peg.3029 and peg.3324 and peg.3618 and peg.3639 and peg.3640 and peg.3673 and peg.3674 and peg.3727 and peg.3733 and peg.3735 and peg.3736 and peg.3737 and peg.3740 and peg.3741 and peg.3742 and peg.3743 and peg.3744 and peg.3745 and peg.3746 and peg.3747 and peg.3748 and peg.3749 and peg.3750 and peg.3751 and peg.3752 and peg.3753 and peg.3754 and peg.3755 and peg.3757 and peg.3758 and peg.3759 and peg.3761 and peg.3762 and peg.3768 and peg.3769 and peg.3963 and peg.3964 and peg.4017 and peg.4018 and peg.4147 and peg.4273 and peg.4385 and peg.4386 and peg.4387 and peg.4609 and peg.4611 and peg.4613 and peg.4678 and peg.4763 and peg.487 and peg.695 and peg.942 and peg.979) or (peg.1104 and peg.18 and peg.186 and peg.1987 and peg.20 and peg.205 and peg.212 and peg.2191 and peg.2192 and peg.2193 and peg.2194 and peg.2196 and peg.2396 and peg.2403 and peg.2564 and peg.2760 and peg.2851 and peg.2934 and peg.2937 and peg.3029 and peg.3618 and peg.3639 and peg.3640 and peg.3673 and peg.3674 and peg.3727 and peg.3733 and peg.3735 and peg.3736 and peg.3737 and peg.3740 and peg.3741 and peg.3742 and peg.3743 and peg.3744 and peg.3745 and peg.3746 and peg.3747 and peg.3748 and peg.3749 and peg.3750 and peg.3751 and peg.3752 and peg.3753 and peg.3754 and peg.3755 and peg.3757 and peg.3758 and peg.3759 and peg.3761 and peg.3762 and peg.3768 and peg.3769 and peg.3797 and peg.3963 and peg.3964 and peg.4017 and peg.4018 and peg.4147 and peg.4273 and peg.4385 and peg.4386 and peg.4387 and peg.4609 and peg.4611 and peg.4613 and peg.4678 and peg.487 and peg.506 and peg.695 and peg.942 and peg.979) or (peg.1104 and peg.18 and peg.186 and peg.1987 and peg.20 and peg.205 and peg.212 and peg.2191 and peg.2192 and peg.2193 and peg.2194 and peg.2196 and peg.2396 and peg.2403 and peg.2564 and peg.2760 and peg.2851 and peg.2934 and peg.2937 and peg.3029 and peg.3618 and peg.3639 and peg.3640 and peg.3673 and peg.3674 and peg.3727 and peg.3733 and peg.3735 and peg.3736 and peg.3737 and peg.3740 and peg.3741 and peg.3742 and peg.3743 and peg.3744 and peg.3745 and peg.3746 and peg.3747 and peg.3748 and peg.3749 and peg.3750 and peg.3751 and peg.3752 and peg.3753 and peg.3754 and peg.3755 and peg.3757 and peg.3758 and peg.3759 and peg.3761 and peg.3762 and peg.3768 and peg.3769 and peg.3963 and peg.3964 and peg.4017 and peg.4018 and peg.4147 and peg.4273 and peg.4385 and peg.4386 and peg.4387 and peg.4609 and peg.4611 and peg.4613 and peg.4678 and peg.4763 and peg.487 and peg.506 and peg.695 and peg.942 and peg.979)

6. Biomass (bio00019)
   40 H2O + 40 ATP + 3.5966e-06 NAD + 3.21316e-06 NADP + 3.11643e-06 CoA + 1.35281e-05 PPi + 3.04081e-06 FAD + 9.67867e-06 Pyridoxal phosphate + 5.9673e-06 S-Adenosyl-L-methionine + 6.88137e-06 AMP + 4.329e-05 Mn2+ + 5.39898e-06 GDP + 3.663e-05 Zn2+ + 4.57875e-06 GTP + 7.39426e-06 CMP + 2.48016e-05 Sulfate + 4.96032e-06 CTP + 5.62873e-06 TPP + 3.77929e-05 Cu2+ + 5.95238e-05 Ca2+ + 5.37461e-06 Tetrahydrofolate + 5.93754e-06 CDP + 6.80272e-05 Cl- + 6.57722e-06 GMP + 4.03551e-05 Co2+ + 1.50789e-06 Calomide + 5.0551e-06 10-Formyltetrahydrofolate + 6.10501e-05 K+ + 6.33232e-06 Riboflavin + 9.92063e-05 Mg + 1.60875e-05 Spermidine + 5.20996e-06 5-Methyltetrahydrofolate + 6.76407e-05 Bactoprenyl diphosphate + 4.2517e-05 Fe2+ + 4.2517e-05 fe3 + 0.025 DNA + 0.05 mRNA + 0.5 Protein + 6.66933e-06 ACP + 3.39167e-06 2-Demethylmenaquinone 8 + 1.49844e-05 core oligosaccharide lipid A + 3.32535e-06 Menaquinone 8 + 1.11557e-05 phosphatidylethanolamine dioctadecanoyl + 1.0725e-05 Phosphatidylglycerol dioctadecanoyl + 3.27955e-06 Ubiquinone-8 + 3.15338e-05 Peptidoglycan polymer (n subunits) + 1.15902e-05 Diisoheptadecanoylphosphatidylethanolamine + 1.15902e-05 Dianteisoheptadecanoylphosphatidylethanolamine + 1.11259e-05 Diisoheptadecanoylphosphatidylglycerol + 1.11259e-05 Dianteisoheptadecanoylphosphatidylglycerol + 5.69995e-06 Stearoylcardiolipin (B. subtilis) + 5.92698e-06 Isoheptadecanoylcardiolipin (B. subtilis) + 5.92698e-06 Anteisoheptadecanoylcardiolipin (B. subtilis) → 40 ADP + 40 Phosphate + 40 H+ + 1.50789e-06 Dimethylbenzimidazole + 1.50789e-06 Cobinamide + Biomass + 6.66933e-06 apo-ACP + 3.15338e-05 Peptidoglycan polymer (n-1 subunits)  (cytosol)
   Genes: BOF

7. Peptidoglycan subunit synthesis (rxn10199)
   Undecaprenyl-diphospho-N-acetylmuramoyl--N-acetylglucosamine-L-ala-D-glu-meso-2-6-diaminopimeloyl-D-ala-D-ala + Peptidoglycan polymer (n-1 subunits) ⇌ Bactoprenyl diphosphate + Peptidoglycan polymer (n subunits)  (cytosol)
   Genes: (peg.168) or (peg.2856) or (peg.3809)

8. Gly-Cys aminopeptidase (rxn12844), EC 3.4.11.2
   H2O + Gly-Cys ⇌ Glycine + L-Cysteine  (cytosol)
   Genes: (peg.1691) or (peg.185) or (peg.248) or (peg.2862) or (peg.4680) or (peg.877) or (peg.986)

9. aminopeptidase (rxn12634)
   H2O + gly-glu-L ⇌ L-Glutamate + Glycine  (cytosol)
   Genes: (peg.1691) or (peg.185) or (peg.248) or (peg.2862) or (peg.4680) or (peg.877) or (peg.986)

10. GLUt4i (rxn05298)
   L-Glutamate [extracellular] + Na+ [extracellular] ⇌ L-Glutamate [cytosol] + Na+ [cytosol]
   Genes: (peg.1257) or (peg.4052)

11. 4-Aminobutanoate:2-oxoglutarate aminotransferase (rxn01204), EC 2.6.1.19
   2-Oxoglutarate + GABA ⇌ L-Glutamate + 4-Oxobutanoate  (cytosol)
   Genes: peg.254

12. glutathione hydralase (periplasmic) (rxn00350), EC 2.3.2.2
   H2O + GSH ⇌ L-Glutamate + Cys-Gly  (cytosol)
   Genes: (peg.1779) or (peg.3849)

13. (5-Glutamyl)-peptide:amino-acid 5-glutamyltransferase (rxn02791), EC 2.3.2.2
   L-Glutamate + L-3-Cyanoalanine ⇌ H2O + gamma-Glutamyl-beta-cyanoalanine  (cytosol)
   Genes: (peg.1779) or (peg.3849)

14. aminopeptidase (rxn12640)
   H2O + ala-L-glu-L ⇌ L-Glutamate + L-Alanine  (cytosol)
   Genes: (peg.1691) or (peg.185) or (peg.248) or (peg.2862) or (peg.4680) or (peg.877) or (peg.986)

15. chorismate:L-glutamine aminotransferase (rxn01257), EC 2.6.1.85
   L-Glutamine + Chorismate ⇌ L-Glutamate + ADC  (cytosol)
   Genes: peg.1278

16. GLUt2 (rxn05297)
   L-Glutamate [extracellular] + H+ [extracellular] ⇌ L-Glutamate [cytosol] + H+ [cytosol]
   Genes: peg.4497

17. (5-Glutamyl)-peptide:amino-acid 5-glutamyltransferase (rxn02792), EC 2.3.2.2
   L-Glutamate + H+ + L-3-Cyanoalanine → H2O + CO2 + gamma-Glutamyl-3-aminopropiononitrile  (cytosol)
   Genes: (peg.1779) or (peg.3849)

18. 4-Hydroxy-L-glutamate:2-oxoglutarate aminotransferase (rxn02339), EC 2.6.1.23
   2-Oxoglutarate + 4-Hydroxy-L-glutamate ⇌ L-Glutamate + 4-Hydroxy-2-oxoglutarate  (cytosol)
   Genes: (peg.2689) or (peg.3420) or (peg.972)

19. 10-Formyltetrahydrofolate:L-glutamate ligase (ADP-forming) (rxn01210), EC 6.3.2.12
   ATP + L-Glutamate + 10-Formyltetrahydrofolate → ADP + Phosphate + H+ + 10-Formyl-THF-L-glutamate  (cytosol)
   Genes: peg.2715

20. aminopeptidase (rxn12636)
   H2O + H+ + met-L-ala-L ⇌ L-Alanine + L-Methionine  (cytosol)
   Genes: (peg.1691) or (peg.185) or (peg.248) or (peg.2862) or (peg.4680) or (peg.877) or (peg.986)

21. aminopeptidase (rxn12644), EC 3.4.11.2
   H2O + ala-L-Thr-L ⇌ L-Alanine + L-Threonine  (cytosol)
   Genes: (peg.1691) or (peg.185) or (peg.248) or (peg.2862) or (peg.4680) or (peg.877) or (peg.986)

22. aminopeptidase (rxn12642), EC 3.4.11.2
   H2O + Ala-His ⇌ L-Alanine + L-Histidine  (cytosol)
   Genes: (peg.1691) or (peg.185) or (peg.248) or (peg.2862) or (peg.4680) or (peg.877) or (peg.986)

23. aminopeptidase (rxn12639), EC 3.4.11.2
   H2O + Ala-Gln ⇌ L-Alanine + L-Glutamine  (cytosol)
   Genes: (peg.1691) or (peg.185) or (peg.248) or (peg.2862) or (peg.4680) or (peg.877) or (peg.986)

24. UDP-N-acetylmuramate:L-alanine ligase (ADP-forming) (rxn02286), EC 6.3.2.8
   ATP + L-Alanine + UDP-MurNAc → ADP + Phosphate + H+ + UDP-N-acetylmuramoyl-L-alanine  (cytosol)
   Genes: peg.96

25. UDP-N-acetylmuramoyl-L-alanine:D-glutamate ligase(ADP-forming) (rxn02008), EC 6.3.2.9
   ATP + D-Glutamate + UDP-N-acetylmuramoyl-L-alanine → ADP + Phosphate + H+ + UDP-N-acetylmuramoyl-L-alanyl-D-glutamate  (cytosol)
   Genes: peg.93

26. (2-Aminoethyl)phosphonate:pyruvate aminotransferase (rxn02900), EC 2.6.1.37
   Pyruvate + Ciliatine ⇌ L-Alanine + Phosphonoacetaldehyde  (cytosol)
   Genes: peg.4105

27. aminopeptidase (rxn12643), EC 3.4.11.2
   H2O + Ala-Leu ⇌ L-Alanine + L-Leucine  (cytosol)
   Genes: (peg.1691) or (peg.185) or (peg.248) or (peg.2862) or (peg.4680) or (peg.877) or (peg.986)

28. aminopeptidase (rxn12641), EC 3.4.13.18
   H2O + L-alanylglycine ⇌ Glycine + L-Alanine  (cytosol)
   Genes: (peg.1691) or (peg.185) or (peg.248) or (peg.2862) or (peg.4680) or (peg.877) or (peg.986)

29. aminopeptidase (rxn12645), EC 3.4.11.2
   H2O + gly-asn-L ⇌ Glycine + L-Asparagine  (cytosol)
   Genes: (peg.1691) or (peg.185) or (peg.248) or (peg.2862) or (peg.4680) or (peg.877) or (peg.986)

30. Gly-Try aminopeptidase (rxn12847), EC 3.4.11.2
   H2O + Gly-Tyr ⇌ Glycine + L-Tyrosine  (cytosol)
   Genes: (peg.1691) or (peg.185) or (peg.248) or (peg.2862) or (peg.4680) or (peg.877) or (peg.986)

31. aldehyde dehydrogenase (aminoacetaldehyde, NAD) (rxn05735)
   H2O + NAD + Aminoacetaldehyde ⇌ NADH + Glycine + 2 H+  (cytosol)
   Genes: (peg.2995) or (peg.3366) or (peg.549)

32. glycine transport in/out via proton symport (rxn05582), EC 2.A.3.1.-
   Glycine [extracellular] + H+ [extracellular] ⇌ Glycine [cytosol] + H+ [cytosol]
   Genes: (peg.1031) or (peg.1502) or (peg.4616) or (peg.7)

33. Gly-Leu aminopeptidase (rxn12845), EC 3.4.11.2
   H2O + Gly-Leu ⇌ Glycine + L-Leucine  (cytosol)
   Genes: (peg.1691) or (peg.185) or (peg.248) or (peg.2862) or (peg.4680) or (peg.877) or (peg.986)

34. aminopeptidase (rxn12635), EC 3.4.11.2
   H2O + Gly-Met ⇌ Glycine + L-Methionine  (cytosol)
   Genes: (peg.1691) or (peg.185) or (peg.248) or (peg.2862) or (peg.4680) or (peg.877) or (peg.986)

35. membrane alanyl aminopeptidase (rxn00650), EC 3.4.11.2
   H2O + Cys-Gly ⇌ Glycine + L-Cysteine  (cytosol)
   Genes: (peg.1691) or (peg.185) or (peg.248) or (peg.2862) or (peg.4680) or (peg.877) or (peg.986)

36. aminopeptidase (rxn12646), EC 3.4.13.18
   H2O + Gly-Gln ⇌ Glycine + L-Glutamine  (cytosol)
   Genes: (peg.1691) or (peg.185) or (peg.248) or (peg.2862) or (peg.4680) or (peg.877) or (peg.986)

37. Carbon-dioxide:L-glutamine amido-ligase (ADP-forming, (rxn00414), EC 6.3.5.5
   H2O + 2 ATP + L-Glutamine + H2CO3 → 2 ADP + Phosphate + L-Glutamate + H+ + Carbamoylphosphate  (cytosol)
   Genes: peg.39 and peg.41

38. Carbamoyl-phosphate:L-aspartate carbamoyltransferase (rxn01018), EC 2.1.3.2
   L-Aspartate + Carbamoylphosphate → Phosphate + 2 H+ + N-Carbamoyl-L-aspartate  (cytosol)
   Genes: peg.4671 and peg.4672

39. (S)-Dihydroorotate amidohydrolase (rxn01465), EC 3.5.2.3
   H2O + S-Dihydroorotate ⇌ H+ + N-Carbamoyl-L-aspartate  (cytosol)
   Genes: peg.1091

40. rxn05144
   L-Glutamine + Glyceraldehyde3-phosphate + D-Ribulose5-phosphate → 3 H2O + Phosphate + Pyridoxal phosphate + L-Glutamate + 2 H+  (cytosol)
   Genes: GAP FILLING

41. thiazole phosphate synthesis (rxn09310)
   ATP + L-Tyrosine + L-Cysteine + 1-deoxy-D-xylulose5-phosphate → H2O + CO2 + PPi + AMP + L-Alanine + 4-Methyl-5--2-phosphoethyl-thiazole + 4-Hydroxy-benzylalcohol  (cytosol)
   Genes: (peg.2149 and peg.379 and peg.4394 and peg.4395 and peg.4396) or (peg.2869 and peg.379 and peg.4394 and peg.4395 and peg.4396) or (peg.3164 and peg.379 and peg.4394 and peg.4395 and peg.4396)

42. aminopeptidase (rxn12633), EC 3.4.11.2
   H2O + ala-L-asp-L ⇌ L-Alanine + L-Aspartate  (cytosol)
   Genes: (peg.1691) or (peg.185) or (peg.248) or (peg.2862) or (peg.4680) or (peg.877) or (peg.986)

43. L-alanine transport in via proton symport (rxn05496)
   L-Alanine [extracellular] + H+ [extracellular] ⇌ L-Alanine [cytosol] + H+ [cytosol]
   Genes: peg.7

44. L-methionine:oxidized-thioredoxin S-oxidoreductase (rxn06077), EC 1.8.4.13
   H2O + L-Methionine + trdox ⇌ L-Methionine S-oxide + trdrd  (cytosol)
   Genes: peg.4630

45. Ribonucleotide reductase: GTP (rxn05234), EC 1.17.4.2
   GTP + trdrd → H2O + dGTP + trdox  (cytosol)
   Genes: peg.4661

46. DNA synthesis (rxn05294)
   0.884 dATP + 0.6692 dGTP + 0.6684 dCTP + 0.8807 TTP ⇌ 3.1023 PPi + DNA  (cytosol)
   Genes: (peg.1114 and peg.1293 and peg.201 and peg.2645 and peg.2764 and peg.3441 and peg.3449 and peg.3480 and peg.4143 and peg.4145 and peg.4146 and peg.4272 and peg.4345 and peg.4464 and peg.457 and peg.693) or (peg.1114 and peg.1293 and peg.201 and peg.2645 and peg.2764 and peg.3441 and peg.3449 and peg.3480 and peg.4143 and peg.4145 and peg.4146 and peg.4272 and peg.4345 and peg.457 and peg.4990 and peg.693) or (peg.1114 and peg.1293 and peg.201 and peg.2645 and peg.2764 and peg.3441 and peg.3449 and peg.3480 and peg.4143 and peg.4145 and peg.4146 and peg.4272 and peg.4345 and peg.457 and peg.5094 and peg.693) or (peg.1114 and peg.1293 and peg.201 and peg.2645 and peg.2764 and peg.3441 and peg.3449 and peg.4143 and peg.4145 and peg.4146 and peg.4155 and peg.4272 and peg.4345 and peg.4464 and peg.457 and peg.693) or (peg.1114 and peg.1293 and peg.201 and peg.2645 and peg.2764 and peg.3441 and peg.3449 and peg.4143 and peg.4145 and peg.4146 and peg.4155 and peg.4272 and peg.4345 and peg.457 and peg.4990 and peg.693) or (peg.1114 and peg.1293 and peg.201 and peg.2645 and peg.2764 and peg.3441 and peg.3449 and peg.4143 and peg.4145 and peg.4146 and peg.4155 and peg.4272 and peg.4345 and peg.457 and peg.5094 and peg.693)

47. ATP:nucleoside-diphosphate phosphatransferase (rxn01353), EC 2.7.4.6
   ATP + dGDP ⇌ ADP + dGTP  (cytosol)
   Genes: peg.2855

48. 2'-Deoxycytidine diphosphate:oxidized-thioredoxin 2'-oxidoreductase (rxn06076), EC 1.17.4.1
   CDP + trdrd → H2O + dCDP + trdox  (cytosol)
   Genes: (peg.2647 and peg.2648) or (peg.3010 and peg.3011 and peg.3012)

49. Ribonucleotide reductase: ATP (rxn05232), EC 1.17.4.2
   ATP + trdrd → H2O + dATP + trdox  (cytosol)
   Genes: peg.4661

50. guanylate kinase (GMP:dATP) (rxn09562), EC 2.7.4.8
   dATP + GMP ⇌ GDP + dADP  (cytosol)
   Genes: (peg.4036) or (peg.4511)

51. ATP:nucleoside-diphosphate phosphatransferase (rxn00839), EC 2.7.4.6
   ATP + dADP ⇌ ADP + dATP  (cytosol)
   Genes: peg.2855

52. Ribonucleotide reductase: CTP (rxn05235), EC 1.17.4.2
   CTP + trdrd → H2O + dCTP + trdox  (cytosol)
   Genes: peg.4661

53. Ribonucleotide reductase: GDP (rxn05233), EC 1.17.4.1
   GDP + trdrd → H2O + dGDP + trdox  (cytosol)
   Genes: (peg.2647 and peg.2648) or (peg.3010 and peg.3011 and peg.3012)

54. Ribonucleotide reductase: ADP (rxn05231), EC 1.17.4.1
   ADP + trdrd → H2O + dADP + trdox  (cytosol)
   Genes: (peg.2647 and peg.2648) or (peg.3010 and peg.3011 and peg.3012)

55. APSPTi (rxn05256), EC 1.8.4.10
   APS + trdrd → AMP + Sulfite + trdox  (cytosol)
   Genes: peg.3115

56. 2'-Deoxyuridine 5'-diphosphate:oxidized-thioredoxin (rxn06075), EC 1.17.4.1
   UDP + trdrd → H2O + dUDP + trdox  (cytosol)
   Genes: (peg.2647 and peg.2648) or (peg.3010 and peg.3011 and peg.3012)

57. ATP:dTMP phosphotransferase (rxn01517), EC 2.7.4.4
   ATP + dUMP ⇌ ADP + dUDP  (cytosol)
   Genes: peg.188

58. Ribonucleotide reductase: UTP (rxn05236), EC 1.17.4.2
   UTP + trdrd → H2O + dUTP + trdox  (cytosol)
   Genes: peg.4661

59. hydrogen peroxide reductase (thioredoxin) (rxn09296), EC 1.11.1.-
   H2O2 + trdrd → 2 H2O + trdox  (cytosol)
   Genes: peg.2913

60. Branched chain amino acid:H+ symporter (Leucine) (rxn05243)
   H+ [extracellular] + L-Leucine [extracellular] ⇌ H+ [cytosol] + L-Leucine [cytosol]
   Genes: peg.344

61. TYRt6 (rxn05301), EC 2.A.3.1.-
   H+ [extracellular] + L-Tyrosine [extracellular] ⇌ H+ [cytosol] + L-Tyrosine [cytosol]
   Genes: (peg.117) or (peg.1387) or (peg.2419)

62. 2-Phosphonoacetaldehyde phosphonohydrolase (rxn00537), EC 3.11.1.1
   H2O + Phosphonoacetaldehyde → Phosphate + Acetaldehyde  (cytosol)
   Genes: peg.4106

63. HISt2 (rxn05299)
   H+ [extracellular] + L-Histidine [extracellular] ⇌ H+ [cytosol] + L-Histidine [cytosol]
   Genes: peg.810

64. THRt2 (rxn05300)
   H+ [extracellular] + L-Threonine [extracellular] ⇌ H+ [cytosol] + L-Threonine [cytosol]
   Genes: peg.2301

65. Succinate-semialdehyde:NADP+ oxidoreductase (rxn00509), EC 1.2.1.16
   H2O + NADP + 4-Oxobutanoate ⇌ NADPH + Succinate + 2 H+  (cytosol)
   Genes: (peg.1649) or (peg.255) or (peg.4785)

66. fumarate reductase (rxn08527), EC 1.3.99.1
   Fumarate + Menaquinol 8 ⇌ Succinate + Menaquinone 8  (cytosol)
   Genes: (peg.4569 and peg.4570) or (peg.746 and peg.747)

67. succinate transporter in/out via proton symport (rxn05654), EC 2.A.56.-.-
   Succinate [extracellular] + H+ [extracellular] ⇌ Succinate [cytosol] + H+ [cytosol]
   Genes: peg.675

68. Succintate transport via proton symport (3 H) (rxn10157)
   Succinate [extracellular] + 3 H+ [extracellular] ⇌ Succinate [cytosol] + 3 H+ [cytosol]
   Genes: peg.4390

69. succinate transport via proton symport (2 H) (rxn10154)
   Succinate [extracellular] + 2 H+ [extracellular] ⇌ Succinate [cytosol] + 2 H+ [cytosol]
   Genes: peg.3921

70. fumarate reductase (rxn08528), EC 1.3.99.1
   Fumarate + 2-Demethylmenaquinol 8 ⇌ Succinate + 2-Demethylmenaquinone 8  (cytosol)
   Genes: (peg.4569 and peg.4570) or (peg.746 and peg.747)

71. Succinate-semialdehyde:NAD+ oxidoreductase (rxn00508), EC 1.2.1.16
   H2O + NAD + 4-Oxobutanoate ⇌ NADH + Succinate + 2 H+  (cytosol)
   Genes: (peg.1649) or (peg.4785)

72. succinate dehydrogenase (irreversible) (rxn09272), EC 1.3.99.1
   Succinate + Ubiquinone-8 ⇌ Fumarate + Ubiquinol-8  (cytosol)
   Genes: (peg.4569 and peg.4570) or (peg.746 and peg.747)

73. fumarate transport in/out via proton symport (rxn05561), EC 2.A.56.-.-
   H+ [extracellular] + Fumarate [extracellular] ⇌ H+ [cytosol] + Fumarate [cytosol]
   Genes: peg.675

74. Fumarate transport via proton symport (2 H) (rxn10152)
   2 H+ [extracellular] + Fumarate [extracellular] ⇌ 2 H+ [cytosol] + Fumarate [cytosol]
   Genes: peg.3921

75. protoporphyrinogen oxidase (anaerobic) (rxn09180), EC 1.3.3.4
   3 Fumarate + ProtoporphyrinogenIX ⇌ 3 Succinate + Protoporphyrin  (cytosol)
   Genes: peg.4377

76. NADH dehydrogenase (demethylmenaquinone-8 & 0 protons) (rxn08976), EC 1.6.5.3
   NADH + H+ + 2-Demethylmenaquinone 8 → NAD + 2-Demethylmenaquinol 8  (cytosol)
   Genes: peg.1123

77. S-adenosylmethione:2-demethylmenaquinone methyltransferase (rxn10094)
   S-Adenosyl-L-methionine + 2-Demethylmenaquinone 8 → S-Adenosyl-homocysteine + H+ + Menaquinone 8  (cytosol)
   Genes: peg.4362

78. Methyltransferase (rxn11944), EC 2.1.1.-
   S-Adenosyl-homocysteine + H+ + 5-Methyltetrahydropteroyltri-L-glutamate ⇌ S-Adenosyl-L-methionine + Tetrahydropteroyltri-L-glutamate  (cytosol)
   Genes: (peg.2166) or (peg.4358)

79. Biotin synthase (rxn08180), EC 2.8.1.6
   S-Adenosyl-L-methionine + S + Dethiobiotin → L-Methionine + H+ + BIOT + 5'-Deoxyadenosine  (cytosol)
   Genes: peg.813

80. 2-octaprenyl-6-hydroxyphenol methylase (rxn03395), EC 2.1.1.64
   S-Adenosyl-L-methionine + 2-Octaprenyl-6-hydroxyphenol ⇌ S-Adenosyl-homocysteine + H+ + 2-Octaprenyl-6-methoxyphenol  (cytosol)
   Genes: INITIAL GAP FILLING

81. 3-demethylubiquinone-9 3-o-methyltransferase (rxn11946), EC 2.1.1.64
   S-Adenosyl-L-methionine + 2-Octaprenyl-3-methyl-5-hydroxy-6-methoxy-1,4-benzoquinone ⇌ S-Adenosyl-homocysteine + Ubiquinone-8  (cytosol)
   Genes: GAP FILLING

82. NADH dehydrogenase (menaquinone-8 & 0 protons) (rxn08971), EC 1.6.5.3
   NADH + H+ + Menaquinone 8 → NAD + Menaquinol 8  (cytosol)
   Genes: peg.1123

83. cytochrome oxidase bd (menaquinol-8: 2 protons) (rxn10806)
   0.5 O2 [cytosol] + 2 H+ [cytosol] + Menaquinol 8 [cytosol] → H2O [cytosol] + 2 H+ [extracellular] + Menaquinone 8 [cytosol]
   Genes: (peg.395 and peg.396 and peg.397 and peg.398) or (peg.744) or (peg.752 and peg.753)

84. Nitrate reductase (Menaquinol-8) (rxn10121)
   2 H+ [cytosol] + Nitrate [cytosol] + Menaquinol 8 [cytosol] ⇌ H2O [cytosol] + 2 H+ [extracellular] + Nitrite [cytosol] + Menaquinone 8 [cytosol]
   Genes: (peg.1891 and peg.1892 and peg.1893 and peg.1894) or (peg.2227 and peg.2228 and peg.2229 and peg.2230) or (peg.2235 and peg.2236) or (peg.3794)

85. ammonium-hydroxide:NAD(P)+ oxidoreductase (rxn00569), EC 1.7.1.4
   3 NADPH + 5 H+ + Nitrite → 2 H2O + 3 NADP + NH3  (cytosol)
   Genes: (peg.2236) or (peg.3794 and peg.3795)

86. ammonium-hydroxide:NADP+ oxidoreductase (rxn00568), EC 1.7.1.4
   3 NADH + 5 H+ + Nitrite → 2 H2O + 3 NAD + NH3  (cytosol)
   Genes: (peg.2235 and peg.2236) or (peg.3794 and peg.3795)

87. Nitrate reductase (Ubiquinol-8) (rxn10120), EC 1.7.99.4
   2 H+ [cytosol] + Nitrate [cytosol] + Ubiquinol-8 [cytosol] ⇌ H2O [cytosol] + 2 H+ [extracellular] + Nitrite [cytosol] + Ubiquinone-8 [cytosol]
   Genes: (peg.1891 and peg.1892 and peg.1893 and peg.1894) or (peg.2227 and peg.2228 and peg.2229 and peg.2230) or (peg.2235)

88. nitrite transport in via proton symport (rxn05625)
   H+ [extracellular] + Nitrite [extracellular] ⇌ H+ [cytosol] + Nitrite [cytosol]
   Genes: (peg.1890) or (peg.2231)

89. PHEt6 (rxn05306), EC 2.A.3.1.-
   L-Phenylalanine [extracellular] + H+ [extracellular] ⇌ L-Phenylalanine [cytosol] + H+ [cytosol]
   Genes: (peg.117 and peg.553) or (peg.1387 and peg.553)

90. PIt8 (rxn05313), EC 2.A.58.-.-
   Phosphate [extracellular] + 3 Na+ [extracellular] ⇌ Phosphate [cytosol] + 3 Na+ [cytosol]
   Genes: peg.4418

91. glucarate transport in via proton symport (rxn05572), EC 2.A.3.1.-
   H+ [extracellular] + D-Glucarate [extracellular] ⇌ H+ [cytosol] + D-Glucarate [cytosol]
   Genes: (peg.3130) or (peg.3583) or (peg.840)

92. D-glucarate hydro-lyase (rxn07845), EC 4.2.1.40
   D-Glucarate → H2O + 2-Dehydro-3-deoxy-D-glucarate  (cytosol)
   Genes: peg.3128 and peg.3129

93. rxn02346, EC 4.1.2.20
   Pyruvate + Tartronate semialdehyde ⇌ 2-Dehydro-3-deoxy-D-glucarate  (cytosol)
   Genes: peg.3582

94. D-Glucose-ABC transport (rxn05147), EC 7.5.2.-
   H2O [cytosol] + ATP [cytosol] + D-Glucose [extracellular] → ADP [cytosol] + Phosphate [cytosol] + D-Glucose [cytosol] + H+ [cytosol]
   Genes: peg.3259

95. beta-glucosidase (methyl-alpha-D-glucoside) (rxn09978), EC 3.2.1.21
   H2O + alpha-Methyl-D-glucoside ⇌ D-Glucose + Methanol  (cytosol)
   Genes: (peg.3068) or (peg.3252)

96. xylose isomerase (rxn00223), EC 5.3.1.5
   D-Glucose ⇌ D-Fructose  (cytosol)
   Genes: (peg.3970) or (peg.4736)

97. 1,4-beta-D-Glucan glucohydrolase (rxn00222), EC 3.2.1.74
   H2O + CELB ⇌ 2 D-Glucose  (cytosol)
   Genes: (peg.3068) or (peg.3252)

98. beta-glucosidase (rxn09979), EC 3.2.1.21
   H2O + beta-Methylglucoside ⇌ D-Glucose + Methanol  (cytosol)
   Genes: (peg.3068) or (peg.3252)

99. 6-Phospho-beta-D-glucosyl-(1,4)-D-gluxose glucohydrolase (rxn00608), EC 3.2.1.86
   H2O + cellobiose 6-phoshate ⇌ D-Glucose + D-glucose-6-phosphate  (cytosol)
   Genes: (peg.1330) or (peg.2582) or (peg.2828) or (peg.3336) or (peg.4664)

100. Glucose-6-phosphate transport via phosphate antiport (rxn05563)
   2 Phosphate [cytosol] + D-glucose-6-phosphate [extracellular] ⇌ 2 Phosphate [extracellular] + D-glucose-6-phosphate [cytosol]
   Genes: peg.4111

101. Glucose-phosphotransferase (PTS) system (rxn05226), EC 2.7.1.69
   D-Glucose [extracellular] + Phosphoenolpyruvate [cytosol] ⇌ Pyruvate [cytosol] + D-glucose-6-phosphate [cytosol]
   Genes: (peg.1116 and peg.2770) or (peg.1516) or (peg.1701) or (peg.4127)

102. cellobiose transport via PEP:Pyr PTS (rxn05518), EC 2.7.1.69
   Phosphoenolpyruvate [cytosol] + CELB [extracellular] ⇌ Pyruvate [cytosol] + cellobiose 6-phoshate [cytosol]
   Genes: (peg.3071 and peg.3072 and peg.3073) or (peg.4096 and peg.4097 and peg.4098) or (peg.4392) or (peg.4663 and peg.4665) or (peg.4835)

103. Galactitol transport via PEP:Pyr PTS (rxn05567)
   Phosphoenolpyruvate [cytosol] + Dulcose [extracellular] ⇌ Pyruvate [cytosol] + Galactitol 1-phosphate [cytosol]
   Genes: peg.3593 and peg.3594 and peg.3595

104. D-fructose transport via PEP:Pyr PTS (rxn05560), EC 2.7.1.69
   Phosphoenolpyruvate [cytosol] + D-Fructose [extracellular] ⇌ Pyruvate [cytosol] + D-fructose-1-phosphate [cytosol]
   Genes: (peg.1755) or (peg.2604 and peg.2606)

105. D-Amino acid dehydrogenase (rxn08291), EC 1.4.99.1
   H2O + FAD + D-Alanine ⇌ NH3 + Pyruvate + FADH2  (cytosol)
   Genes: peg.2319

106. N-Acetyl-D-glucosamine transport via PEP:Pyr PTS (rxn05485)
   Phosphoenolpyruvate [cytosol] + N-Acetyl-D-glucosamine [extracellular] ⇌ Pyruvate [cytosol] + N-Acetyl-D-glucosamine 6-phosphate [cytosol]
   Genes: peg.714

107. salicin transport via PEP:Pyr PTS (rxn05647)
   Phosphoenolpyruvate [cytosol] + Salicin [extracellular] ⇌ Pyruvate [cytosol] + Salicin-6P [cytosol]
   Genes: peg.2583

108. trehalose transport via PEP:Pyr PTS (rxn02005), EC 2.7.1.69
   Phosphoenolpyruvate [cytosol] + TRHL [extracellular] ⇌ Pyruvate [cytosol] + Trehalose 6-phosphate [cytosol]
   Genes: peg.4667

109. D-mannose transport via PEP:Pyr PTS (rxn05610), EC 2.7.1.69
   Phosphoenolpyruvate [cytosol] + D-Mannose [extracellular] ⇌ Pyruvate [cytosol] + D-mannose-6-phosphate [cytosol]
   Genes: (peg.2345 and peg.2346 and peg.2347) or (peg.4816 and peg.4817 and peg.4818 and peg.4819) or (peg.566 and peg.567 and peg.568 and peg.569)

110. sucrose transport via PEP:Pyr PTS (rxn05655)
   Phosphoenolpyruvate [cytosol] + Sucrose [extracellular] ⇌ Pyruvate [cytosol] + 6-Phosphosucrose [cytosol]
   Genes: peg.519

111. mannitol transport via PEP:Pyr PTS (rxn05617), EC 2.7.1.69
   Phosphoenolpyruvate [cytosol] + D-Mannitol [extracellular] ⇌ Pyruvate [cytosol] + D-mannitol-1-phosphate [cytosol]
   Genes: peg.3982

112. maltose transport via PEP:Pyr PTS (rxn05607)
   Phosphoenolpyruvate [cytosol] + Maltose [extracellular] ⇌ Pyruvate [cytosol] + maltose-6-phosphate [cytosol]
   Genes: (peg.1516) or (peg.1701) or (peg.1903) or (peg.3070) or (peg.4099) or (peg.4127) or (peg.4168) or (peg.437) or (peg.4443) or (peg.4737) or (peg.520)

113. arbutin transport via PEP:Pyr PTS (rxn05501), EC 2.7.1.69
   Phosphoenolpyruvate [cytosol] + Ursin [extracellular] ⇌ Pyruvate [cytosol] + Arbutin-6P [cytosol]
   Genes: peg.2583

114. D-sorbitol transport via PEP:Pyr PTS (rxn10184)
   Phosphoenolpyruvate [cytosol] + Sorbitol [extracellular] ⇌ Pyruvate [cytosol] + Sorbitol 6-phosphate [cytosol]
   Genes: peg.3037 and peg.3038 and peg.3039

115. Arbutin 6-phosphate glucohydrolase (rxn08025), EC 3.2.1.86
   H2O + Arbutin-6P ⇌ D-glucose-6-phosphate + Quinol  (cytosol)
   Genes: (peg.1330) or (peg.2582) or (peg.2828) or (peg.3336) or (peg.4664)

116. alpha-D-Glucose 6-phosphate ketol-isomerase (rxn01977), EC 5.1.3.15
   D-glucose-6-phosphate ⇌ beta-D-Glucose 6-phosphate  (cytosol)
   Genes: peg.4431

117. Salicin 6-phosphate glucohydrolase (rxn09992), EC 3.2.1.86
   H2O + Salicin-6P ⇌ D-glucose-6-phosphate + Saligenin  (cytosol)
   Genes: (peg.1330) or (peg.2582) or (peg.2828) or (peg.3336) or (peg.4664)

118. Mannose-6-phosphate transport via phosphate antiport (rxn10187)
   2 Phosphate [cytosol] + D-mannose-6-phosphate [extracellular] ⇌ 2 Phosphate [extracellular] + D-mannose-6-phosphate [cytosol]
   Genes: peg.4111

119. D-Fructose 1-phosphate D-glyceraldehyde-3-phosphate-lyase (rxn01870), EC 4.1.2.13
   D-fructose-1-phosphate ⇌ Glycerone-phosphate + D-Glyceraldehyde  (cytosol)
   Genes: (peg.3359) or (peg.351)

120. Glycerone phosphate phosphohydrolase (alkaline optimum) (rxn00743), EC 3.1.3.1
   H2O + Glycerone-phosphate → Phosphate + H+ + Glycerone  (cytosol)
   Genes: peg.329

121. FACOAL170(ISO) (rxn05252), EC 6.2.1.3
   ATP + CoA + H+ + fa11 → PPi + AMP + fa11coa  (cytosol)
   Genes: peg.2334

122. isoheptadecanoyl-1-acylglycerol-3-phosphate O-acyltransferase (rxn10214), EC 2.3.1.51
   fa11coa + 1-isoheptadecanoyl-sn-glycerol 3-phosphate → CoA + 1,2-diisoheptadecanoyl-sn-glycerol 3-phosphate  (cytosol)
   Genes: peg.3440

123. isoheptadecanoyl-Diacylglycerol kinase (rxn10253), EC 2.7.1.107
   ATP + 1,2-Diisoheptadecanoyl-sn-glycerol ⇌ ADP + 1,2-diisoheptadecanoyl-sn-glycerol 3-phosphate  (cytosol)
   Genes: peg.4448

124. isoheptadecanoyl-phosphatidate cytidylyltransferase (rxn10220), EC 2.7.7.41
   CTP + 1,2-diisoheptadecanoyl-sn-glycerol 3-phosphate ⇌ PPi + CDP-1,2-diisoheptadecanoylglycerol  (cytosol)
   Genes: peg.192

125. isoheptadecanoyl-CDPdiacylglycerol:sn-glycerol-3-phosphate 3-phosphatidyltransferase (rxn10259), EC 2.7.8.5
   Glycerol-3-phosphate + CDP-1,2-diisoheptadecanoylglycerol ⇌ CMP + Diisoheptadecanoylphosphatidylglycerophosphate  (cytosol)
   Genes: peg.2422

126. isoheptadecanoyl-Phosphatidylglycerophosphate phosphohydrolase (rxn10265), EC 3.1.3.27
   H2O + Diisoheptadecanoylphosphatidylglycerophosphate → Phosphate + H+ + Diisoheptadecanoylphosphatidylglycerol  (cytosol)
   Genes: peg.374

127. isoheptadecanoyl-cardiolipin synthase (rxn10337)
   2 Diisoheptadecanoylphosphatidylglycerol ⇌ Glycerol + Isoheptadecanoylcardiolipin (B. subtilis)  (cytosol)
   Genes: (peg.2207) or (peg.831)

128. isohexadecanoyl-cardiolipin synthase (rxn10342)
   2 Diisohexadecanoylphosphatidylglycerol ⇌ Glycerol + Isohexadecanoylcardiolipin (B. subtilis)  (cytosol)
   Genes: (peg.2207) or (peg.831)

129. isopentadecanoyl-cardiolipin synthase (rxn10340)
   2 Diisopentadecanoylphosphatidylglycerol ⇌ Glycerol + Isopentadecanoylcardiolipin (B. subtilis)  (cytosol)
   Genes: (peg.2207) or (peg.831)

130. isotetradecanoyl-cardiolipin synthase (rxn10339)
   2 Diisotetradecanoylphosphatidylglycerol ⇌ Glycerol + Isotetradecanoylcardiolipin (B. subtilis)  (cytosol)
   Genes: (peg.2207) or (peg.831)

131. palmitoyl-cardiolipin synthase (rxn10334)
   2 Phosphatidylglycerol dihexadecanoyl ⇌ Glycerol + Palmitoylcardiolipin (B. subtilis)  (cytosol)
   Genes: (peg.2207) or (peg.831)

132. Glycerophosphodiester phosphodiesterase (Glycerophosphoglycerol) (rxn08669), EC 3.1.4.46
   H2O + Glycerophosphoglycerol ⇌ Glycerol-3-phosphate + Glycerol  (cytosol)
   Genes: (peg.2650) or (peg.3851)

133. Lysophospholipase L1 (2-acylglycerophosphotidate, n-C16:1) (periplasm) (rxn08800), EC 3.1.1.5
   H2O + 1-hexadec-9-enoyl-sn-glycerol 3-phosphate ⇌ H+ + Glycerol-3-phosphate + hexadecenoate  (cytosol)
   Genes: peg.4354

134. Lysophospholipase L2 (2-acylglycerophosphotidate, n-C18:1) (rxn08823), EC 3.1.1.5
   H2O + 2-octadec-11-enoyl-sn-glycerol 3-phosphate ⇌ H+ + Glycerol-3-phosphate + octadecenoate  (cytosol)
   Genes: peg.4354

135. Phosphatidylglycerol synthase (n-C18:0) (rxn09113), EC 2.7.8.5
   Glycerol-3-phosphate + CDP-1,2-dioctadecanoylglycerol ⇌ CMP + Phosphatidylglycerophosphate dioctadecanoyl  (cytosol)
   Genes: peg.2422

136. phosphatidylglycerol phosphate phosphatase (n-C18:0) (rxn09106), EC 3.1.3.27
   H2O + Phosphatidylglycerophosphate dioctadecanoyl → Phosphate + H+ + Phosphatidylglycerol dioctadecanoyl  (cytosol)
   Genes: peg.374

137. Phospholipase A2 (phosphatidylglycerol, n-C18:0) (periplasm) (rxn09163), EC 3.1.1.4
   H2O + Phosphatidylglycerol dioctadecanoyl ⇌ H+ + ocdca + 1-Acyl-sn-glycero-3-phosphoglycerol octadecanoyl  (cytosol)
   Genes: peg.4349

138. Octadecanoate transport via proton symport (rxn10161)
   H+ [extracellular] + ocdca [extracellular] ⇌ H+ [cytosol] + ocdca [cytosol]
   Genes: peg.2737

139. Phospholipase A2 (phosphatidate, n-C18:0) (periplasm) (rxn09149), EC 3.1.1.4
   H2O + 1,2-dioctadecanoyl-sn-glycerol 3-phosphate ⇌ H+ + ocdca + 1-octadecanoyl-sn-glycerol 3-phosphate  (cytosol)
   Genes: peg.4349

140. fatty-acid--CoA ligase (octadecanoate) (rxn09449), EC 6.2.1.3
   ATP + CoA + H+ + ocdca → PPi + AMP + strcoa  (cytosol)
   Genes: peg.2334

141. stearoyl-1-acylglycerol-3-phosphate O-acyltransferase (rxn10213), EC 2.3.1.51
   strcoa + 1-octadecanoyl-sn-glycerol 3-phosphate → CoA + 1,2-dioctadecanoyl-sn-glycerol 3-phosphate  (cytosol)
   Genes: peg.3440

142. Phospholipase A2 (phosphatidate, n-C18:0) (periplasm) (rxn10378), EC 3.1.1.4
   H2O + 1,2-dioctadecanoyl-sn-glycerol 3-phosphate ⇌ H+ + ocdca_C18H35O2 + 1-octadecanoyl-sn-glycerol 3-phosphate  (cytosol)
   Genes: peg.4349

143. Lysophospholipase L1 (2-acylglycerophosphotidate, n-C18:0) (periplasm) (rxn10368), EC 3.1.1.5
   H2O + 1-octadecanoyl-sn-glycerol 3-phosphate ⇌ H+ + Glycerol-3-phosphate + ocdca_C18H35O2  (cytosol)
   Genes: peg.4354